One subsystem of AraRoot (ssbio/AraRoot), a genome-scale metabolic model of Arabidopsis thaliana: 3 reactions and 2 genes.
The model file names no subsystems; reactions are grouped by the subsystem or pathway that their identifiers have in BiGG, VMH, KEGG or MetaCyc, so a group may be only a fragment of its pathway.

1. (5-Glutamyl)-peptide:amino-acid 5-glutamyltransferase
   gamma-Glutamyl-beta-cyanoalanine + H2O → L-3-Cyanoalanine + L-Glutamate + 2 H+  (cytosol)
   Genes: GGT1

2. 3-Cyano-L-alanine aminohydrolase
   2 H2O + L-3-Cyanoalanine → NH3 + L-Aspartate  (cytosol)
   Genes: NIT4

3. gamma-Glutamyl-beta-aminopropiononitrile amidohydrolase
   2-Aminoglutaric acid + L-3-Cyanoalanine → gamma-Glutamyl-3-aminopropiononitrile + H2O + CO2  (cytosol)
   Genes: GGT1

Subsystem: Cyanoamino acid metabolism